Starch and sucrose metabolism - Erythrobacter litoralis HTCC2594
KEGG pathway eli00500
Organism: Erythrobacter litoralis HTCC2594 (Prokaryotes > Bacteria > Alphaproteobacteria > Erythrobacter)
Genes are placed on KEGG's reference pathway by orthology. The organism may not use every step.
Class: Metabolism > Carbohydrate metabolism

## Reactions
  D-Glucose 1-phosphate => UDP-glucose. UTP + D-Glucose 1-phosphate <=> Diphosphate + UDP-glucose (R00289, EC 2.7.7.9). Catalysed by UTP--glucose-1-phosphate uridylyltransferase: ELI_12310.
  D-Glucose => D-Glucose 6-phosphate. ATP + D-Glucose <=> ADP + D-Glucose 6-phosphate (R00299, EC 2.7.1.2). Catalysed by glucokinase: ELI_00535.
  D-Glucose 6-phosphate <=> D-Fructose 6-phosphate (R00771, EC 5.3.1.9). Catalysed by glucose-6-phosphate isomerase: ELI_04850.
  UDP-glucose + D-Glucose 6-phosphate => alpha,alpha'-Trehalose 6-phosphate. UDP-glucose + alpha-D-Glucose 6-phosphate <=> UDP + alpha,alpha'-Trehalose 6-phosphate (R02737, EC 2.4.1.15). Catalysed by trehalose 6-phosphate synthase: ELI_04690.
  alpha,alpha'-Trehalose 6-phosphate => alpha,alpha-Trehalose. alpha,alpha'-Trehalose 6-phosphate + H2O <=> alpha,alpha-Trehalose + Orthophosphate (R02778, EC 3.1.3.12). Catalysed by trehalose 6-phosphate phosphatase: ELI_04680.
  Maltose => D-Glucose. Maltose + H2O <=> 2 D-Glucose (R00028, EC 3.2.1.20). Catalysed by alpha-glucosidase: ELI_03175, ELI_03180.
  Sucrose => D-Glucose + D-Fructose. Sucrose + H2O <=> D-Fructose + D-Glucose (R00801, EC 3.2.1.20). Catalysed by alpha-glucosidase: ELI_03175, ELI_03180.
  D-Fructose => D-Fructose 6-phosphate. ATP + D-Fructose <=> ADP + D-Fructose 6-phosphate (R00760, EC 2.7.1.4). Catalysed by fructokinase: ELI_04230, ELI_00790.
  Sucrose => Levan + D-Glucose. D-Glucose + Levan <=> Sucrose + Levan (R05140, EC 2.4.1.10). Catalysed by levansucrase: ELI_04235.
